One subsystem of Path2Models BMID000000140636, a genome-scale metabolic model of Bacteroides vulgatus (strain ATCC 8482 / DSM 1447 / NCTC 11154): 4 reactions and 4 genes.
The model assigns no subsystems; reactions are grouped by the KEGG pathway of their KEGG reaction, so a group may be only a fragment of its pathway. Arrows are two-way because the pipeline did not curate directions.

1. Penicillin hydrolase, EC 3.5.2.6
   H2O + penicillin <=> penicilloic acid  (intracellular)
   Genes: bla [BVU_3257]

2. Acyl-CoA:isopenicillin N N-acyltransferase, EC 2.3.1.164
   CoA + L-2-aminoadipate + penicillin <=> isopenicillin N(1-) + H2O + acyl-CoA  (intracellular)
   Genes: BVU_RS05230 [BVU_1032]

3. Cephalosporin-C acetylhdrolase, EC 3.1.1.41
   H(+) + deacetylcephalosporin C(1-) + acetate <=> cephalosporin C(1-) + H2O  (intracellular)
   Genes: MetaCyc_GH96_1340_MONOMER

4. (7R)-7-(4-carboxybutanamido)cephalosporanate amidohydrolase, EC 3.5.1.93
   H2O + (7R)-7-(4-carboxylatobutanamido)cephalosporanate <=> glutarate(2-) + (7R)-7-aminocephalosporanate  (intracellular)
   Genes: MetaCyc_GH96_1855_MONOMER

Subsystem: Penicillin and cephalosporin biosynthesis